One subsystem of AGORA2 Blautia hydrogenotrophica DSM 10507, a genome-scale metabolic model of Blautia hydrogenotrophica DSM 10507, version 2.01: 6 reactions and 11 genes.

- D-Fructose 1-phosphate <=> Dihydroxyacetone phosphate + D-Glyceraldehyde in the cytosol. D-Fructose 1-Phosphate D-Glyceraldehyde-3-Phosphate-Lyase (EC 4.1.2.13), encoded by 476272.5.peg.1710 or (476272.5.peg.2647 and 476272.5.peg.2649) or 476272.5.peg.2907 or 476272.5.peg.798. Rhea 30854; KEGG R02568; MetaNetX MNXR99460.
- L-Rhamnulose 1-phosphate <=> Dihydroxyacetone phosphate + (S)-lactaldehyde in the cytosol. Rhamnulose-1-phosphate aldolase (EC 4.1.2.19), encoded by 476272.5.peg.7. MetaNetX MNXR84117.
- L-fucose <=> L-fuculose in the cytosol. L-fucose isomerase (EC 5.3.1.25), encoded by 476272.5.peg.335. MetaNetX MNXR2192.
- ATP + L-Rhamnulose => ADP + proton + L-Rhamnulose 1-phosphate in the cytosol. rhamnulokinase (EC 2.7.1.5), encoded by 476272.5.peg.2911. MetaNetX MNXR4631.
- Nicotinamide adenine dinucleotide + D-glucitol => D-Fructose + proton + Nicotinamide adenine dinucleotide - reduced in the cytosol. D-Sorbitol Dehydrogenase (D-Fructose Producing) (EC 1.1.1.14, 1.1.1.15), encoded by 476272.5.peg.2909 or 476272.5.peg.3253. KEGG R00875; MetaNetX MNXR104283.
- ATP + D-Fructose => ADP + D-Fructose 6-phosphate + proton in the cytosol. Hexokinase (D-Fructose:ATP) (EC 2.7.1.1, 2.7.1.4), encoded by 476272.5.peg.1819. KEGG R00867; MetaNetX MNXR100614.

Subsystem: Fructose and mannose metabolism